One subsystem of Model Exported from COBRA Toolbox (emilpaulitz/PCM), a genome-scale metabolic model of an organism or community that the file does not name: 6 reactions and 3 genes.

- Geranylgeranyl_diphosphate + Homogentisate -> CO2, carbon dioxide + Diphosphate, Pyrophosphate + 6-Geranylgeranyl-2-methylbenzene-1,4-diol in the chloroplast. geranylgeranyl-diphosphate:homogentisate geranylgeranyltransferase (EC 2.5.1.116), no gene assigned. Imported from aragem model, gpr from Uniprot
- S-Adenosylmethionine + 6-Geranylgeranyl-2-methylbenzene-1,4-diol <-> Adenosylhomocysteine + H+, proton + 6-Geranylgeranyl-2,3-dimethylbenzene-1,4-diol in the chloroplast. S-adenosyl-L-methionine:6-geranylgeranyl-2-methylbenzene-1,4-diol C3-methyltransferase (EC 2.1.1.295), encoded by At3g63410.
- S-Adenosylmethionine + gamma-Tocotrienol <-> Adenosylhomocysteine + H+, proton + alpha-Tocotrienol in the chloroplast. S-adenosyl-L-methionine:gamma-tocotrienol 5-O-methyltransferase (EC 2.1.1.95), encoded by At1g64970.
- S-Adenosylmethionine + delta-Tocotrienol <-> Adenosylhomocysteine + H+, proton + beta-Tocotrienol in the chloroplast. S-adenosyl-L-methionine:delta-tocotrienol 5-O-methyltransferase (EC 2.1.1.95), encoded by At1g64970.
- gamma-Tocotrienol <-> 6-Geranylgeranyl-2,3-dimethylbenzene-1,4-diol in the chloroplast. gamma-tocotrienol lyase (decyclizing) (EC 5.5.1.24), encoded by At4g32770.
- delta-Tocotrienol <-> 6-Geranylgeranyl-2-methylbenzene-1,4-diol in the chloroplast. delta-tocotrienol lyase (decyclizing) (EC 5.5.1.24), encoded by At4g32770.

Subsystem: MetaCyc:vitamin E biosynthesis (tocotrienols)